Pathway: C5-Branched dibasic acid metabolism - Bifidobacterium animalis subsp. lactis CNCM I-2494
KEGG pathway bnm00660
Organism: Bifidobacterium animalis subsp. lactis CNCM I-2494 (Prokaryotes > Bacteria > Actinomycetota > Bifidobacterium)
Projected from a reference pathway through KEGG orthologs, so not all of it need apply to this organism.
Only part of this genome's gene assignments is listed here.
Class: Metabolism > Carbohydrate metabolism

## Reactions
  (R)-2-Methylmalate <=> 2-Methylmaleate. (R)-2-Methylmalate <=> 2-Methylmaleate + H2O (R03896, EC 4.2.1.35). Catalysed by 3-isopropylmalate/(R)-2-methylmalate dehydratase small subunit: BALAC2494_00882.
  2-Methylmaleate <=> D-erythro-3-Methylmalate. 2-Methylmaleate + H2O <=> D-erythro-3-Methylmalate (R03898, EC 4.2.1.35). Catalysed by 3-isopropylmalate/(R)-2-methylmalate dehydratase small subunit: BALAC2494_00882.
  Pyruvate => (S)-2-Acetolactate. (S)-2-Acetolactate + CO2 <=> 2 Pyruvate (R00226, EC 2.2.1.6). Catalysed by acetolactate synthase I/II/III large subunit: BALAC2494_01545; acetolactate synthase I/III small subunit: BALAC2494_01546.
  Itaconate <=> Itaconyl-CoA. ATP + Itaconate + CoA <=> ADP + Orthophosphate + Itaconyl-CoA (R02404, EC 6.2.1.5). Catalysed by succinyl-CoA synthetase alpha subunit: BALAC2494_00306; succinyl-CoA synthetase beta subunit: BALAC2494_00305.
